Organism: Homo sapiens
Category: Metabolite Pathway / Metabolic

Description:
A triglyceride (TG, triacylglycerol, TAG, or triacylglyceride) is an ester derived from glycerol and three fatty acids. Triglycerides are the main constituents of body fat in humans and other animals, as well as vegetable fat. They are also present in the blood to enable the bidirectional transference of adipose fat and blood glucose from the liver, and are a major component of human skin oils. (Wikipedia) De novo biosynthesis of triglycerides is also known as the phosphatidic acid pathway, and it is mainly associated with the liver and adipose tissue. All membrane-localized enzymes are coloured dark green in the image. First, dihydroxyacetone phosphate (or glycerone phosphate) from glycolysis is used by the cytosolic enzyme glycerol-3-phosphate dehydrogenase [NAD(+)] to synthesize sn-glycerol 3-phosphate. Second, the mitochondrial outer membrane enzyme glycerol-3-phosphate acyltransferase esterifies an acyl-group to the sn-1 position of sn-glycerol 3-phosphate to form 1-acyl-sn-glycerol 3-phosphate (lysophosphatidic acid or LPA). The next three steps are localized to the endoplasmic reticulum membrane. The enzyme 1-acyl-sn-glycerol-3-phosphate acyltransferase converts LPA into phosphatidic acid (1,2-diacyl-sn-glycerol 3-phosphate) by esterifying an acyl-group to the sn-2 position of the glycerol backbone. Next, magnesium-dependent phosphatidate phosphatase catalyzes the conversion of phosphatidic acid into diacylglycerol. Last, the enzyme diacylglycerol O-acyltransferase synthesizes triacylglycerol from diacylglycerol and a fatty acyl-CoA.

Steps:
1. NADH + Dihydroxyacetone phosphate + Hydrogen Ion => NAD + Glycerol 3-phosphate; catalysed by Glycerol-3-phosphate dehydrogenase [NAD(+)], cytoplasmic (GPD1)
2. Eicosanoyl-CoA + Glycerol 3-phosphate => Coenzyme A + LPA(20:0/0:0); catalysed by Glycerol-3-phosphate acyltransferase 1, mitochondrial (GPAM)
3. LPA(20:0/0:0) + Anteisopentadecanoyl-CoA => Coenzyme A + PA(20:0/a-15:0); catalysed by 1-acyl-sn-glycerol-3-phosphate acyltransferase alpha (AGPAT1)
4. PA(20:0/a-15:0) + Water => Phosphate + DG(20:0/a-15:0/0:0); catalysed by Phosphatidate phosphatase LPIN1 (LPIN1)
5. Tridecanoyl-CoA + DG(20:0/a-15:0/0:0) => Coenzyme A + TG(20:0/a-15:0/13:0); catalysed by Diacylglycerol O-acyltransferase 1 (DGAT1)

Linked pathways:
Glycolysis via Dihydroxyacetone phosphate

Proteins:
Glycerol-3-phosphate acyltransferase 1, mitochondrial (GPAM, Q9HCL2); Glycerol-3-phosphate dehydrogenase [NAD(+)], cytoplasmic (GPD1, P21695); 1-acyl-sn-glycerol-3-phosphate acyltransferase alpha (AGPAT1, Q99943); Diacylglycerol O-acyltransferase 1 (DGAT1, O75907); Phosphatidate phosphatase LPIN1 (LPIN1, Q14693)

Metabolites:
Anteisopentadecanoyl-CoA; Coenzyme A; DG(20:0/a-15:0/0:0); Dihydroxyacetone phosphate; Eicosanoyl-CoA; Glycerol 3-phosphate; Hydrogen Ion; LPA(20:0/0:0); NAD; NADH; PA(20:0/a-15:0); Phosphate; TG(20:0/a-15:0/13:0); Tridecanoyl-CoA; Water

References:
PMID 18238778, PMID 21873652, PMID 16214399, PMID 8944226, PMID 24549054, PMID 7772607, PMID 14702039, PMID 17974005

Pathway: De Novo Triacylglycerol Biosynthesis TG(20:0/a-15:0/13:0) (SMP0033956, PW034858)